A KEGG organism pathway
Organism: Streptomyces sp. SirexAA-E (Prokaryotes > Bacteria > Actinomycetota > Streptomyces)
Derived from the reference map by orthology, which does not show that the pathway is active here.
Only part of this genome's gene assignments is listed here.

## Reaction sequence 1
1) D-Glucose 1-phosphate => dTDP-glucose. dTTP + D-Glucose 1-phosphate <=> Diphosphate + dTDP-glucose (R02328, EC 2.7.7.24). Catalysed by glucose-1-phosphate thymidylyltransferase: SACTE_2006.
2) dTDP-glucose => dTDP-4-oxo-6-deoxy-D-glucose. dTDP-glucose <=> dTDP-4-oxo-6-deoxy-D-glucose + H2O (R06513, EC 4.2.1.46). Catalysed by dTDP-glucose 4,6-dehydratase: SACTE_0087, SACTE_2005, SACTE_6031.
3) dTDP-4-oxo-6-deoxy-D-glucose <=> dTDP-4-dehydro-beta-L-rhamnose (R06514, EC 5.1.3.13). Catalysed by dTDP-4-dehydrorhamnose 3,5-epimerase: SACTE_2002.
4) dTDP-4-dehydro-beta-L-rhamnose => dTDP-L-rhamnose. dTDP-L-rhamnose + NADP+ <=> dTDP-4-dehydro-beta-L-rhamnose + NADPH + H+ (R02777, EC 1.1.1.133). Catalysed by dTDP-4-dehydrorhamnose reductase: SACTE_2004.

## Reaction sequence 2
1) D-Fructose 6-phosphate => D-Mannose 6-phosphate. D-Mannose 6-phosphate <=> D-Fructose 6-phosphate (R00772, EC 5.3.1.8). Catalysed by mannose-6-phosphate isomerase: SACTE_2492.
2) D-Mannose 6-phosphate <=> D-Mannose 1-phosphate (R01818, EC 5.4.2.8). Catalysed by mannose-1-phosphate guanylyltransferase / phosphomannomutase: SACTE_0810.
3) D-Mannose 1-phosphate <=> GDP-mannose. GTP + D-Mannose 1-phosphate <=> Diphosphate + GDP-mannose (R00885, EC 2.7.7.13). Catalysed by mannose-1-phosphate guanylyltransferase: SACTE_2505; mannose-1-phosphate guanylyltransferase / phosphomannomutase: SACTE_0810.
4) GDP-mannose => GDP-4-dehydro-6-deoxy-D-mannose. GDP-mannose <=> GDP-4-dehydro-6-deoxy-D-mannose + H2O (R00888, EC 4.2.1.47). Catalysed by GDPmannose 4,6-dehydratase: SACTE_5136.
5) GDP-4-dehydro-6-deoxy-D-mannose => GDP-4-amino-4,6-dideoxy-alpha-D-mannose. GDP-4-amino-4,6-dideoxy-alpha-D-mannose + 2-Oxoglutarate <=> GDP-4-dehydro-6-deoxy-D-mannose + L-Glutamate (R10460, EC 2.6.1.102). Catalysed by perosamine synthetase: SACTE_2966.

## Reaction sequence 3 (genes listed for only part of it)
1) Sedoheptulose 7-phosphate <=> D-glycero-beta-D-manno-Heptose 7-phosphate (R05645, EC 5.3.1.28). Catalysed by D-sedoheptulose 7-phosphate isomerase: SACTE_6038.
2) D-glycero-beta-D-manno-Heptose 7-phosphate => D-glycero-beta-D-manno-Heptose 1,7-bisphosphate. ATP + D-glycero-beta-D-manno-Heptose 7-phosphate <=> ADP + D-glycero-beta-D-manno-Heptose 1,7-bisphosphate (R05646, EC 2.7.1.167). Catalysed by D-beta-D-heptose 7-phosphate kinase / D-beta-D-heptose 1-phosphate adenosyltransferase: SACTE_6039.
3) D-glycero-beta-D-manno-Heptose 1,7-bisphosphate => D-glycero-beta-D-manno-Heptose 1-phosphate. D-glycero-beta-D-manno-Heptose 1,7-bisphosphate + H2O <=> D-glycero-beta-D-manno-Heptose 1-phosphate + Orthophosphate (R05647, EC 3.1.3.82). Catalysed by D-glycero-D-manno-heptose 1,7-bisphosphate phosphatase: SACTE_6034.
4) D-glycero-beta-D-manno-Heptose 1-phosphate => ADP-D-glycero-beta-D-manno-heptose. ATP + D-glycero-beta-D-manno-Heptose 1-phosphate <=> Diphosphate + ADP-D-glycero-beta-D-manno-heptose (R05644, EC 2.7.7.70). Catalysed by D-beta-D-heptose 7-phosphate kinase / D-beta-D-heptose 1-phosphate adenosyltransferase: SACTE_6039.
5) ADP-D-glycero-beta-D-manno-heptose => ADP-L-glycero-beta-D-manno-heptose. Reaction R05176.

## Reaction sequence 4 (genes listed for only part of it)
1) Sedoheptulose 7-phosphate <=> D-glycero-alpha-D-manno-Heptose 7-phosphate (R09769, EC 5.3.1.28). Catalysed by D-sedoheptulose 7-phosphate isomerase: SACTE_6038.
2) D-glycero-alpha-D-manno-Heptose 7-phosphate => D-glycero-alpha-D-manno-Heptose 1,7-bisphosphate. Reaction R09770.
3) D-glycero-alpha-D-manno-Heptose 1,7-bisphosphate => D-glycero-alpha-D-manno-Heptose 1-phosphate. D-glycero-alpha-D-manno-Heptose 1,7-bisphosphate + H2O <=> D-glycero-alpha-D-manno-Heptose 1-phosphate + Orthophosphate (R09771, EC 3.1.3.83). Catalysed by D-glycero-D-manno-heptose 1,7-bisphosphate phosphatase: SACTE_6034.
4) D-glycero-alpha-D-manno-Heptose 1-phosphate => GDP-D-glycero-alpha-D-manno-heptose. Reaction R09772.

## Further reactions
- UDP-glucose => UDP-glucuronate. UDP-glucose + H2O + 2 NAD+ <=> UDP-glucuronate + 2 NADH + 2 H+ (R00286, EC 1.1.1.22). Catalysed by UDPglucose 6-dehydrogenase: SACTE_2519, SACTE_3119.
- N-Acetyl-D-mannosamine 6-phosphate <=> N-Acetylneuraminate 9-phosphate. N-Acetylneuraminate 9-phosphate + Orthophosphate <=> N-Acetyl-D-mannosamine 6-phosphate + Phosphoenolpyruvate + H2O (R04435, EC 2.5.1.56). Catalysed by N-acetylneuraminate synthase: SACTE_4137.
- UDP-N-acetyl-alpha-D-glucosamine => UDP-N-acetyl-2-amino-2-deoxy-D-glucuronate. UDP-N-acetyl-alpha-D-glucosamine + 2 NAD+ + H2O <=> UDP-N-acetyl-2-amino-2-deoxy-D-glucuronate + 2 NADH + 2 H+ (R00421, EC 1.1.1.136). Catalysed by UDP-N-acetyl-D-glucosamine dehydrogenase: SACTE_4041.
- N-Acetyl-D-mannosamine => N-Acetylneuraminate. N-Acetylneuraminate + Orthophosphate <=> N-Acetyl-D-mannosamine + Phosphoenolpyruvate + H2O (R01804, EC 2.5.1.56). Catalysed by N-acetylneuraminate synthase: SACTE_4137.
- GDP-4-dehydro-6-deoxy-D-mannose => GDP-L-fucose. GDP-L-fucose + NADP+ <=> GDP-4-dehydro-6-deoxy-D-mannose + NADPH + H+ (R05692, EC 1.1.1.271). Catalysed by GDP-L-fucose synthase: SACTE_5137.
- D-Glucose 1-phosphate <=> UDP-glucose. UTP + D-Glucose 1-phosphate <=> Diphosphate + UDP-glucose (R00289, EC 2.7.7.9). Catalysed by UTP--glucose-1-phosphate uridylyltransferase: SACTE_2643.
- N-Acetyl-alpha-D-glucosamine 1-phosphate => UDP-N-acetyl-alpha-D-glucosamine. UTP + N-Acetyl-alpha-D-glucosamine 1-phosphate <=> Diphosphate + UDP-N-acetyl-alpha-D-glucosamine (R00416, EC 2.7.7.23). Catalysed by bifunctional UDP-N-acetylglucosamine pyrophosphorylase / glucosamine-1-phosphate N-acetyltransferase: SACTE_2584.

The pathway described above: O-Antigen nucleotide sugar biosynthesis - Streptomyces sp. SirexAA-E
KEGG pathway ssx00541
Class: Metabolism > Glycan biosynthesis and metabolism

## Modules complete in this genome
- dTDP-L-Rha biosynthesis, Glc-1P => dTDP-L-Rha (M00793)
- GDP-L-Fuc biosynthesis, GDP-Man => GDP-L-Fuc (M01016)
- GDP-D-Rha4N biosynthesis, Fru-6P => GDP-D-Rha4N (M01006)
